EMBL GEMs Kingella denitrificans ATCC 33394: Lipopolysaccharide Biosynthesis / Recycling
Organism: Kingella denitrificans ATCC 33394
39 reactions and 25 genes.
The model file names no subsystems; reactions are grouped by the subsystem or pathway that their identifiers have in BiGG, VMH, KEGG or MetaCyc, so a group may be only a fragment of its pathway.

1. 3-deoxy -D-manno-octulosonic -acid 8-phosphate synthase, EC 2.5.1.55
   D-Arabinose 5-phosphate + H2O + Phosphoenolpyruvate → 3-Deoxy-D-manno-octulosonate 8-phosphate + Phosphate  (cytosol)
   Genes: kdsA [WP_040564527_1]

2. 3-deoxy-manno-octulosonate-8-phosphatase, EC 3.1.3.45
   H2O + 3-Deoxy-D-manno-octulosonate 8-phosphate → 3-Deoxy-D-manno-2-octulosonate + Phosphate  (cytosol)
   Genes: WP_040564666.1

3. 3-deoxy-manno-octulosonate cytidylyltransferase, EC 2.7.7.38
   CTP + 3-Deoxy-D-manno-2-octulosonate → CMP-3-deoxy-D-manno-octulosonate + Diphosphate  (cytosol)
   Genes: kdsB [WP_003782085_1]

4. 3-deoxy-D-manno-octulosonic acid transferase, EC 2.4.99.12
   CMP-3-deoxy-D-manno-octulosonate + 2,3,2'3'-Tetrakis(beta-hydroxymyristoyl)-D-glucosaminyl-1,6-beta-D-glucosamine 1,4'-bisphosphate → CMP + H+ + KDO-lipid IV(A)  (cytosol)
   Genes: waaA [WP_003783132_1]

5. 3-deoxy-D-manno-octulosonic acid transferase, EC 2.4.99.13
   CMP-3-deoxy-D-manno-octulosonate + KDO-lipid IV(A) → CMP + H+ + KDO(2)-lipid IV(A)  (cytosol)
   Genes: waaA [WP_003783132_1]

6. Endotoxin Synthesis (lauroyl transferase), EC 2.3.1.241
   Dodecanoyl-ACP (n-C12:0ACP) + KDO(2)-lipid IV(A) → Acyl carrier protein + KDO(2)-lipid IV(A) with laurate  (cytosol)
   Genes: WP_003781244.1

7. UDP-N-acetylglucosamine acyltransferase, EC 2.3.1.129
   (R)-3-Hydroxytetradecanoyl-[acyl-carrier protein] + UDP-N-acetyl-D-glucosamine ⇌ Acyl carrier protein + UDP-3-O-(3-hydroxytetradecanoyl)-N-acetylglucosamine  (cytosol)
   Genes: lpxA [WP_040564327_1] or (WP_040564311.1 and lpxA [WP_040564327_1])

8. UDP-3-O-acetylglucosamine deacetylase, EC 3.5.1.108
   H2O + UDP-3-O-(3-hydroxytetradecanoyl)-N-acetylglucosamine → Acetate + UDP-3-O-(3-hydroxytetradecanoyl)-D-glucosamine  (cytosol)
   Genes: lpxC [WP_040564353_1]

9. UDP-3-O-(3-hydroxymyristoyl)glucosamine acyltransferase, EC 2.3.1.191
   (R)-3-Hydroxytetradecanoyl-[acyl-carrier protein] + UDP-3-O-(3-hydroxytetradecanoyl)-D-glucosamine → Acyl carrier protein + H+ + UDP-2,3-bis(3-hydroxytetradecanoyl)glucosamine  (cytosol)
   Genes: lpxD [WP_040564328_1]

10. Lipid A disaccaride synthase, EC 2.4.1.182
   2,3-Bis(3-hydroxytetradecanoyl)-beta-D-glucosaminyl 1-phosphate + UDP-2,3-bis(3-hydroxytetradecanoyl)glucosamine → H+ + Lipid A Disaccharide + UDP  (cytosol)
   Genes: lpxB [WP_003782566_1]

11. Tetraacyldisaccharide 4'kinase, EC 2.7.1.130
   ATP + Lipid A Disaccharide → ADP + H+ + 2,3,2'3'-Tetrakis(beta-hydroxymyristoyl)-D-glucosaminyl-1,6-beta-D-glucosamine 1,4'-bisphosphate  (cytosol)
   Genes: WP_003784526.1

12. UDP-sugar hydrolase, EC 3.6.1.54
   H2O + UDP-2,3-bis(3-hydroxytetradecanoyl)glucosamine → 2 H+ + 2,3-Bis(3-hydroxytetradecanoyl)-beta-D-glucosaminyl 1-phosphate + UMP  (cytosol)
   Genes: I6I17_RS07540 [WP_003781821_1]

13. Endotoxin Synthesis (myristoyl transferase), EC 2.3.1.243
   KDO(2)-lipid IV(A) with laurate + Myristoyl-ACP (n-C14:0ACP) → Acyl carrier protein + KDO(2)-lipid (A)  (cytosol)

14. Heptosyltransferase I (LPS core synthesis), EC 2.4
   ADP-L-glycero-D-manno-heptose + KDO(2)-lipid (A) → ADP + H+ + Heptosyl-kdo2-lipidA  (cytosol)
   Genes: waaC [WP_003783583_1]

15. Heptosyltransferase II (LPS core synthesis), EC 2
   ADP-L-glycero-D-manno-heptose + Heptosyl-kdo2-lipidA → ADP + H+ + Heptosyl-heptosyl-kdo2-lipidA  (cytosol)
   Genes: waaF [WP_003783628_1]

16. Glucosyltransferase (LPS core synthesis) (glucosyl-(1->4Hep1)-heptosyl-(1->3)-heptosyl-(1->5)-kdo2-lipidA)
   Heptosyl-heptosyl-kdo2-lipidA + UDPglucose → H+ + UDP + Glucosyl-heptosyl-heptosyl-kdo2-lipidA  (cytosol)
   Genes: I6I17_RS09360 [WP_003782448_1]

17. Heptosyltransferase (LPS core synthesis) (heptosyl-(1->3Hep2)-glucosyl-(1->4Hep1)-heptosyl-(1->3)-heptosyl-(1->5)-kdo2-lipidA)
   ADP-L-glycero-D-manno-heptose + Glucosyl-heptosyl-heptosyl-kdo2-lipidA → ADP + H+ + Heptosyl-glucosyl-heptosyl-heptosyl-kdo2-lipidA  (cytosol)

18. Geobacter metallireucens modelified lipid A transport via ABC system (periplasm)
   ATP [cytosol] + H2O [cytosol] + Heptosyl-glucosyl-heptosyl-heptosyl-kdo2-lipidA [cytosol] → ADP [cytosol] + H+ [cytosol] + Phosphate [cytosol] + Heptosyl-glucosyl-heptosyl-heptosyl-kdo2-lipidA [periplasm]
   Genes: I6I17_RS02585 [WP_003784101_1]

19. 4-amino-4-deoxy-L-arabinotransferase (LPS lipid A modification, periplasmic face of membrane))
   Undecaprenyl phosphate-4-amino-4-deoxy-L-arabinose + Heptosyl-glucosyl-heptosyl-heptosyl-kdo2-lipidA → Undecaprenyl phosphate + 4-Amino-4-deoxy-L-arabinose modified core oligosaccharide lipid A (G. metallireducens, variant 1)  (periplasm)

20. G. metallireducens core lipid A transport via ABC system (periplasm to extracellular)
   ATP [cytosol] + H2O [cytosol] + 4-Amino-4-deoxy-L-arabinose modified core oligosaccharide lipid A (G. metallireducens, variant 1) [periplasm] → ADP [cytosol] + H+ [cytosol] + Phosphate [cytosol] + 4-Amino-4-deoxy-L-arabinose modified core oligosaccharide lipid A (G. metallireducens, variant 1) [extracellular space]

21. Undecaprenyl phosphate transport (cytoplasm to periplasm)
   Undecaprenyl phosphate [periplasm] → Undecaprenyl phosphate [cytosol]

22. Lipid A transport via ABC system (periplasm)
   ATP [cytosol] + H2O [cytosol] + KDO(2)-lipid (A) [cytosol] → ADP [cytosol] + H+ [cytosol] + Phosphate [cytosol] + KDO(2)-lipid (A) [periplasm]
   Genes: I6I17_RS02585 [WP_003784101_1] or msbA [WP_040564980_1]

23. Phosphoethanolamine transferase (c-C16:1)
   KDO(2)-lipid (A) + Phosphatidylethanolamine (dihexadec-9enoyl, n-C16:1) → 1,2-Diacyl-sn-glycerol (dihexadec-9-enoyl, n-C16:1) + Phosphoethanolamine KDO(2)-lipid (A)  (periplasm)
   Genes: I6I17_RS10675 [WP_040564305_1]

24. Phosphoethanolamine lipid A transport via vector (periplasm to extracellular)
   Phosphoethanolamine KDO(2)-lipid (A) [periplasm] → Phosphoethanolamine KDO(2)-lipid (A) [extracellular space]

25. Phosphoethanolamine transferase (c-C16:1)
   KDO(2)-lipid (A) + Phosphatidylethanolamine (dioctadec-11-enoyl, n-C18:1) → 1,2-Diacyl-sn-glycerol (dioctadec-11-enoyl, n-C18:1) + Phosphoethanolamine KDO(2)-lipid (A)  (periplasm)
   Genes: I6I17_RS10675 [WP_040564305_1]

26. Endotoxin Synthesis (palmitoleoyl ACP)
   Cis-hexadec-9-enoyl-[acyl-carrier protein] (n-C16:1) + KDO(2)-lipid IV(A) → Acyl carrier protein + KDO(2)-lipid IV(A) with palmitoleoyl  (cytosol)
   Genes: I6I17_RS08105 [WP_003782047_1]

27. Endotoxin Synthesis (myristoyl transferase)
   KDO(2)-lipid IV(A) with palmitoleoyl + Myristoyl-ACP (n-C14:0ACP) → Acyl carrier protein + Cold adapted KDO(2)-lipid (A)  (cytosol)

28. Lipid (cold) A transport via ABC system (periplasm)
   ATP [cytosol] + H2O [cytosol] + Cold adapted KDO(2)-lipid (A) [cytosol] → ADP [cytosol] + H+ [cytosol] + Phosphate [cytosol] + Cold adapted KDO(2)-lipid (A) [periplasm]
   Genes: msbA [WP_040564980_1]

29. Cold lipid A transport via vector (periplasm to extracellular)
   Cold adapted KDO(2)-lipid (A) [periplasm] → Cold adapted KDO(2)-lipid (A) [extracellular space]

30. Core oligosaccharide lipid A:hexadecanoate transferase (n-C16:0) (extracellular membrane)
   Core oligosaccharide lipid A + H+ + Hexadecanoate (n-C16:0) → H2O + Hepta-acylated core oligosaccharide lipid A (E. coli)  (extracellular space)
   Genes: pagP [WP_003781368_1]

31. Lipid A:hexadecanoate transferase (n-C16:0) (extracellular membrane)
   H+ + Hexadecanoate (n-C16:0) + KDO(2)-lipid (A) → H2O + Hepta-acylated KDO(2)-lipid (A)  (extracellular space)
   Genes: pagP [WP_003781368_1]

32. Sedoheptulose 7-phosphate isomerase, EC 5.3.1.28
   Sedoheptulose 7-phosphate → D-Glycero-D-manno-heptose 7-phosphate  (cytosol)
   Genes: I6I17_RS04815 [WP_003780785_1] or I6I17_RS09725 [WP_003782571_1]

33. D-glycero-D-manno-heptose 7-phosphate kinase
   ATP + D-Glycero-D-manno-heptose 7-phosphate → ADP + D-Glycero-D-manno-heptose 1,7-bisphosphate + H+  (cytosol)
   Genes: rfaE1 [WP_003783106_1] or rfaE2 [WP_003784391_1]

34. D-glycero-D-manno-heptose 1,7-bisphosphate phosphatase
   D-Glycero-D-manno-heptose 1,7-bisphosphate + H2O → D-Glycero-D-manno-heptose 1-phosphate + Phosphate  (cytosol)

35. D-glycero-D-manno-hepose 1-phosphate adenyltransferase, EC 2.7.7.70
   ATP + D-Glycero-D-manno-heptose 1-phosphate + H+ → ADP-D-glycero-D-manno-heptose + Diphosphate  (cytosol)
   Genes: rfaE1 [WP_003783106_1] or rfaE2 [WP_003784391_1]

36. ADP-D-glycero-D-manno-heptose epimerase, EC 5.1.3.20
   ADP-D-glycero-D-manno-heptose → ADP-L-glycero-D-manno-heptose  (cytosol)

37. UDP-glucuronate C-4'' decarboxylase, EC 1.1.1.305
   NAD+ + UDP-D-glucuronate → CO2 + NADH + UDP-4-keto-pyranose  (cytosol)

38. UDP-4''-ketopentose:UDP-4-amino-4-deoxy-L-arabinose aminotransferase, EC 2.6.1.87
   L-Glutamate + UDP-4-keto-pyranose ⇌ 2-Oxoglutarate + Uridine 5''-diphospho-{beta}-4-deoxy-4-amino-L-arabinose  (cytosol)
   Genes: pseC [WP_040564256_1]

39. Transport (cytoplasm to periplasm)
   Undecaprenyl phosphate-4-amino-4-deoxy-L-arabinose [cytosol] → Undecaprenyl phosphate-4-amino-4-deoxy-L-arabinose [periplasm]